One subsystem of iEco1712_pan (laurashub/BMI206IndividualProject), a genome-scale metabolic model of an organism or community that the file does not name: 247 reactions and 4 genes (part 2 of 2).

- Glycine betaine [extracellular] ⇌ Glycine betaine [periplasm]. Glycine betaine transport via diffusion (extracellular to periplasm), encoded by (ABE337) or (ABEc51) or (ABU178b0) or (ABE1c99).
- Glycerol 2-phosphate [extracellular] ⇌ Glycerol 2-phosphate [periplasm]. Glycerol-2-phosphate transport via diffusion (extracellular to periplasm), encoded by (ABE337) or (ABEc51) or (ABU178b0) or (ABE1c99).
- Glycerol 3-phosphate [extracellular] ⇌ Glycerol 3-phosphate [periplasm]. Glycerol-3-phosphate transport via diffusion (extracellular to periplasm), encoded by (ABE337) or (ABEc51) or (ABU178b0) or (ABE1c99).
- (R)-Glycerate [extracellular] ⇌ (R)-Glycerate [periplasm]. D-glycerate transport via diffusion (extracellular to periplasm), encoded by (ABE337) or (ABEc51) or (ABU178b0) or (ABE1c99).
- Glycolate [extracellular] ⇌ Glycolate [periplasm]. glycolate transport via diffusion (extracellular to periplasm), encoded by (ABE337) or (ABEc51) or (ABU178b0) or (ABE1c99).
- Glycerol [extracellular] ⇌ Glycerol [periplasm]. glycerol transport via diffusion (extracellular to periplasm), encoded by (ABE337) or (ABEc51) or (ABU178b0) or (ABE1c99).
- Glycine [extracellular] ⇌ Glycine [periplasm]. Glycine transport via diffusion (extracellular to periplasm), encoded by (ABE337) or (ABEc51) or (ABU178b0) or (ABE1c99).
- GMP [extracellular] ⇌ GMP [periplasm]. GMP transport via diffusion (extracellular to periplasm), encoded by (ABE337) or (ABEc51) or (ABU178b0) or (ABE1c99).
- Guanosine [extracellular] ⇌ Guanosine [periplasm]. guanosine transport via diffusion (extracellular to periplasm), encoded by (ABE337) or (ABEc51) or (ABU178b0) or (ABE1c99).
- Oxidized glutathione [extracellular] ⇌ Oxidized glutathione [periplasm]. glutathione (ox) transport via diffusion (extracellular to periplasm), encoded by (ABE337) or (ABEc51) or (ABU178b0) or (ABE1c99).
- Reduced glutathione [extracellular] ⇌ Reduced glutathione [periplasm]. glutathione transport via diffusion (extracellular to periplasm), encoded by (ABE337) or (ABEc51) or (ABU178b0) or (ABE1c99).
- GTP [extracellular] ⇌ GTP [periplasm]. GTP transport via diffusion (extracellular to periplasm), encoded by (ABE337) or (ABEc51) or (ABU178b0) or (ABE1c99).
- Hydrogen peroxide [extracellular] ⇌ Hydrogen peroxide [periplasm]. hydrogen peroxide transport via diffusion (external), encoded by (ABE337) or (ABEc51) or (ABU178b0) or (ABE1c99).
- Hydrogen sulfide [extracellular] ⇌ Hydrogen sulfide [periplasm]. h2s transport via diffusion (extracellular to periplasm), encoded by (ABE337) or (ABEc51) or (ABU178b0) or (ABE1c99).
- H2 [extracellular] ⇌ H2 [periplasm]. hydrogen transport via diffusion (extracellular to periplasm), encoded by (ABE337) or (ABEc51) or (ABU178b0) or (ABE1c99).
- 3-hydroxycinnamic acid [extracellular] ⇌ 3-hydroxycinnamic acid [periplasm]. 3-hydroxycinnamic acid transport via diffusion (extracellular to periplasm), encoded by (ABE337) or (ABEc51) or (ABU178b0) or (ABE1c99).
- Hg2+ [extracellular] ⇌ Hg2+ [periplasm]. mercury (Hg+2) transport via diffusion (extracellular to periplasm), encoded by (ABE337) or (ABEc51) or (ABU178b0) or (ABE1c99).
- L-Histidine [extracellular] ⇌ L-Histidine [periplasm]. L-histidine transport via diffusion (extracellular to periplasm), encoded by (ABE337) or (ABEc51) or (ABU178b0) or (ABE1c99).
- L-Homoserine [extracellular] ⇌ L-Homoserine [periplasm]. L-homoserine transport via diffusion (extracellular to periplasm), encoded by (ABE337) or (ABEc51) or (ABU178b0) or (ABE1c99).
- 3-(3-hydroxy-phenyl)propionate [extracellular] ⇌ 3-(3-hydroxy-phenyl)propionate [periplasm]. 3-(3-hydroxyphenyl)propionate transport via diffusion (extracellular to periplasm), encoded by (ABE337) or (ABEc51) or (ABU178b0) or (ABE1c99).
- H+ [extracellular] ⇌ H+ [periplasm]. proton transport via diffusion (extracellular to periplasm), encoded by (ABEc51) or (ABU178b0) or (ABE1c99) or (ABE337).
- Hexanoate (n-C6:0) [extracellular] ⇌ Hexanoate (n-C6:0) [periplasm]. Hexanoate transport via diffusion (extracellular to periplasm), encoded by (ABE337) or (ABEc51) or (ABU178b0) or (ABE1c99).
- Hypoxanthine [extracellular] ⇌ Hypoxanthine [periplasm]. Hypoxanthine transport via diffusion (extracellular to periplasm), encoded by (ABE337) or (ABEc51) or (ABU178b0) or (ABE1c99).
- L-Idonate [extracellular] ⇌ L-Idonate [periplasm]. L-idonate transport via diffusion (extracellular to periplasm), encoded by (ABE337) or (ABEc51) or (ABU178b0) or (ABE1c99).
- L-Isoleucine [extracellular] ⇌ L-Isoleucine [periplasm]. L-isoleucine transport via diffusion (extracellular to periplasm), encoded by (ABE337) or (ABEc51) or (ABU178b0) or (ABE1c99).
- IMP [extracellular] ⇌ IMP [periplasm]. IMP transport via diffusion (extracellular to periplasm), encoded by (ABE337) or (ABEc51) or (ABU178b0) or (ABE1c99).
- Indole [extracellular] ⇌ Indole [periplasm]. Indole transport via diffusion (extracellular to periplasm), encoded by (ABE337) or (ABEc51) or (ABU178b0) or (ABE1c99).
- myo-Inositol [extracellular] ⇌ myo-Inositol [periplasm]. inositol transport via diffusion (extracellular to periplasm), encoded by (ABE337) or (ABEc51) or (ABU178b0) or (ABE1c99).
- Isethionic acid [extracellular] ⇌ Isethionic acid [periplasm]. isethionate transport via diffusion (extracellular to periplasm), encoded by (ABE337) or (ABEc51) or (ABU178b0) or (ABE1c99).
- potassium [extracellular] ⇌ potassium [periplasm]. potassium transport via diffusion (extracellular to periplasm), encoded by (ABE337) or (ABEc51) or (ABU178b0) or (ABE1c99).
- Lactose [extracellular] ⇌ Lactose [periplasm]. Lactose transport via diffusion (extracellular to periplasm), encoded by (ABE337) or (ABEc51) or (ABU178b0) or (ABE1c99).
- L-Leucine [extracellular] ⇌ L-Leucine [periplasm]. L-leucine transport via diffusion (extracellular to periplasm), encoded by (ABE337) or (ABEc51) or (ABU178b0) or (ABE1c99).
- L-Lysine [extracellular] ⇌ L-Lysine [periplasm]. L-lysine transport via diffusion (extracellular to periplasm), encoded by (ABE337) or (ABEc51) or (ABU178b0) or (ABE1c99).
- L-Lyxose [extracellular] ⇌ L-Lyxose [periplasm]. L-Lyxose transport via diffusion (extracellular to periplasm), encoded by (ABE337) or (ABEc51) or (ABU178b0) or (ABE1c99).
- L-Lactate [extracellular] ⇌ L-Lactate [periplasm]. L-lactate transport via diffusion (extracellular to periplasm), encoded by (ABE337) or (ABEc51) or (ABU178b0) or (ABE1c99).
- D-Malate [extracellular] ⇌ D-Malate [periplasm]. D-Malate transport via diffusion (extracellular to periplasm), encoded by (ABU178b0) or (ABEc51) or (ABE1c99) or (ABE337).
- L-Malate [extracellular] ⇌ L-Malate [periplasm]. Malate transport via diffusion (extracellular to periplasm), encoded by (ABE337) or (ABEc51) or (ABU178b0) or (ABE1c99).
- D-Mannose 6-phosphate [extracellular] ⇌ D-Mannose 6-phosphate [periplasm]. Mannose 6-phosphate transport via diffusion (extracellular to periplasm), encoded by (ABE337) or (ABEc51) or (ABU178b0) or (ABE1c99).
- 2(alpha-D-Mannosyl)-D-glycerate [extracellular] ⇌ 2(alpha-D-Mannosyl)-D-glycerate [periplasm]. 2-O-alpha-mannosyl-D-glycerate transport via diffusion (extracellular to periplasm), encoded by (ABE337) or (ABEc51) or (ABU178b0) or (ABE1c99).
- D-Mannose [extracellular] ⇌ D-Mannose [periplasm]. D-mannose transport via diffusion (extracellular to periplasm), encoded by (ABE337) or (ABEc51) or (ABU178b0) or (ABE1c99).
- Melibiose [extracellular] ⇌ Melibiose [periplasm]. melibiose transport via diffusion (extracellular to periplasm), encoded by (ABE337) or (ABEc51) or (ABU178b0) or (ABE1c99).
- D-Methionine [extracellular] ⇌ D-Methionine [periplasm]. D-methionine transport via diffusion (extracellular to periplasm), encoded by (ABE337) or (ABEc51) or (ABU178b0) or (ABE1c99).
- L-Methionine Sulfoxide [extracellular] ⇌ L-Methionine Sulfoxide [periplasm]. L-methionine S-oxide diffusion (extracellular), encoded by (ABE337) or (ABEc51) or (ABU178b0) or (ABE1c99).
- L-methionine-R-sulfoxide [extracellular] ⇌ L-methionine-R-sulfoxide [periplasm]. L-methionine R-oxide diffusion (extracellular), encoded by (ABE337) or (ABEc51) or (ABU178b0) or (ABE1c99).
- L-Methionine [extracellular] ⇌ L-Methionine [periplasm]. L-methionine transport via diffusion (extracellular to periplasm), encoded by (ABE337) or (ABEc51) or (ABU178b0) or (ABE1c99).
- magnesium [extracellular] ⇌ magnesium [periplasm]. magnesium (Mg+2) transport via diffusion (extracellular to periplasm), encoded by (ABE337) or (ABEc51) or (ABU178b0) or (ABE1c99).
- S-Methyl-L-methionine [extracellular] ⇌ S-Methyl-L-methionine [periplasm]. S-methyl-L-methionine transport via diffusion (extracellular to periplasm), encoded by (ABE337) or (ABEc51) or (ABU178b0) or (ABE1c99).
- D-Mannitol [extracellular] ⇌ D-Mannitol [periplasm]. mannitol transport via diffusion (extracellular to periplasm), encoded by (ABE337) or (ABEc51) or (ABU178b0) or (ABE1c99).
- Mn2+ [extracellular] ⇌ Mn2+ [periplasm]. Manganese (Mn+2) transport via diffusion (extracellular to periplasm), encoded by (ABE337) or (ABEc51) or (ABU178b0) or (ABE1c99).
- Molybdate [extracellular] ⇌ Molybdate [periplasm]. molybdate transport via diffusion (extracellular to periplasm), encoded by (ABE337) or (ABEc51) or (ABU178b0) or (ABE1c99).
- methanesulfonate [extracellular] ⇌ methanesulfonate [periplasm]. methanesulfonate transport via diffusion (extracellular to periplasm), encoded by (ABE337) or (ABEc51) or (ABU178b0) or (ABE1c99).
- Nitrous oxide [extracellular] ⇌ Nitrous oxide [periplasm]. nitrious oxide transport via diffusion (extracellular to periplasm), encoded by (ABE337) or (ABEc51) or (ABU178b0) or (ABE1c99).
- Nicotinate [extracellular] ⇌ Nicotinate [periplasm]. Nicotinic acid transport via diffusion (extracellular to periplasm), encoded by (ABE337) or (ABEc51) or (ABU178b0) or (ABE1c99).
- Sodium [extracellular] ⇌ Sodium [periplasm]. sodium transport via diffusion (extracellular to periplasm), encoded by (ABE337) or (ABEc51) or (ABU178b0) or (ABE1c99).
- Ammonium [extracellular] ⇌ Ammonium [periplasm]. ammonia transport via diffusion (extracellular to periplasm), encoded by (ABE337) or (ABEc51) or (ABU178b0) or (ABE1c99).
- nickel [extracellular] ⇌ nickel [periplasm]. nickel transport via diffusion (extracellular to periplasm), encoded by (ABE337) or (ABEc51) or (ABU178b0) or (ABE1c99).
- NMN [extracellular] ⇌ NMN [periplasm]. NMN transport via diffusion (extracellular to periplasm), encoded by (ABE337) or (ABEc51) or (ABU178b0) or (ABE1c99).
- Nitrite [extracellular] ⇌ Nitrite [periplasm]. nitrite transport via diffusion (extracellular to periplasm), encoded by (ABE337) or (ABEc51) or (ABU178b0) or (ABE1c99).
- Nitrate [extracellular] ⇌ Nitrate [periplasm]. nitrate transport via diffusion (extracellular to periplasm), encoded by (ABE337) or (ABEc51) or (ABE1c99) or (ABU178b0).
- Nitric oxide [extracellular] ⇌ Nitric oxide [periplasm]. nitric oxide transport via diffusion (extracellular to periplasm), encoded by (ABE337) or (ABEc51) or (ABU178b0) or (ABE1c99).
- Superoxide anion [extracellular] ⇌ Superoxide anion [periplasm]. superoxide anion transport via diffusion (extracellular to periplasm), encoded by (ABE337) or (ABEc51) or (ABU178b0) or (ABE1c99).
- O2 [extracellular] ⇌ O2 [periplasm]. oxygen transport via diffusion (extracellular to periplasm), encoded by (ABE337) or (ABEc51) or (ABU178b0) or (ABE1c99).
- octanoate (n-C8:0) [extracellular] ⇌ octanoate (n-C8:0) [periplasm]. Octanoate transport via diffusion (extracellular to periplasm), encoded by (ABE337) or (ABEc51) or (ABU178b0) or (ABE1c99).
- Ornithine [extracellular] ⇌ Ornithine [periplasm]. ornithine transport via diffusion (extracellular to periplasm), encoded by (ABE337) or (ABEc51) or (ABU178b0) or (ABE1c99).
- Orotate [extracellular] ⇌ Orotate [periplasm]. Orotate transport via diffusion (extracellular to periplasm), encoded by (ABU178b0) or (ABEc51) or (ABE337) or (ABE1c99).
- Phenylacetaldehyde [extracellular] ⇌ Phenylacetaldehyde [periplasm]. phenethylacetaldehyde transport via diffusion (extracellular to periplasm), encoded by (ABE337) or (ABEc51) or (ABU178b0) or (ABE1c99).
- Phenethylamine [extracellular] ⇌ Phenethylamine [periplasm]. phenethylamine transport via diffusion (extracellular to periplasm), encoded by (ABE337) or (ABEc51) or (ABU178b0) or (ABE1c99).
- L-Phenylalanine [extracellular] ⇌ L-Phenylalanine [periplasm]. L-phenylalanine transport via diffusion (extracellular to periplasm), encoded by (ABE337) or (ABEc51) or (ABU178b0) or (ABE1c99).
- Phosphate [extracellular] ⇌ Phosphate [periplasm]. phosphate transport via diffusion (extracellular to periplasm), encoded by (ABE337) or (ABEc51) or (ABU178b0) or (ABE1c99).
- (R)-Pantothenate [extracellular] ⇌ (R)-Pantothenate [periplasm]. Pantothenate transport via diffusion (extracellular to periplasm), encoded by (ABE337) or (ABEc51) or (ABU178b0) or (ABE1c99).
- Propanal [extracellular] ⇌ Propanal [periplasm]. propanal transport via diffusion (extracellular to periplasm), encoded by (ABE337) or (ABEc51) or (ABU178b0) or (ABE1c99).
- Propionate (n-C3:0) [extracellular] ⇌ Propionate (n-C3:0) [periplasm]. propionate transport via diffusion, encoded by (ABU178b0) or (ABEc51) or (ABE1c99) or (ABE337).
- Phenylpropanoate [extracellular] ⇌ Phenylpropanoate [periplasm]. 3-phenylpropionate transport via diffusion (extracellular to periplasm), encoded by (ABE337) or (ABEc51) or (ABU178b0) or (ABE1c99).
- Phosphonate [extracellular] ⇌ Phosphonate [periplasm]. Phosphonate transport via diffusion (extracellular to periplasm), encoded by (ABE337) or (ABEc51) or (ABU178b0) or (ABE1c99).
- L-Prolinylglycine [extracellular] ⇌ L-Prolinylglycine [periplasm]. L-Prolinylglycine transport via diffusion (extracellular to periplasm), encoded by (ABE337) or (ABEc51) or (ABU178b0) or (ABE1c99).
- L-Proline [extracellular] ⇌ L-Proline [periplasm]. L-proline transport via diffusion (extracellular to periplasm), encoded by (ABE337) or (ABEc51) or (ABU178b0) or (ABE1c99).
- psicoselysine [extracellular] ⇌ psicoselysine [periplasm]. psicoselysine transporter via diffusion (extracellular), encoded by (ABEc51) or (ABE1c99) or (ABU178b0) or (ABE337).
- O-Phospho-L-serine [extracellular] ⇌ O-Phospho-L-serine [periplasm]. phospho-L-serine transport via diffusion (extracellular to periplasm), encoded by (ABE337) or (ABEc51) or (ABU178b0) or (ABE1c99).
- Putrescine [extracellular] ⇌ Putrescine [periplasm]. putrescine transport via diffusion (extracellular to periplasm), encoded by (ABE337) or (ABEc51) or (ABU178b0) or (ABE1c99).
- Pyruvate [extracellular] ⇌ Pyruvate [periplasm]. pyruvate transport via diffusion (extracellular to periplasm), encoded by (ABE337) or (ABEc51) or (ABU178b0) or (ABE1c99).
- alpha-D-Ribose 5-phosphate [extracellular] ⇌ alpha-D-Ribose 5-phosphate [periplasm]. Ribose 5-phosphate transport via diffusion (extracellular to periplasm), encoded by (ABE337) or (ABEc51) or (ABU178b0) or (ABE1c99).
- D-Ribose [extracellular] ⇌ D-Ribose [periplasm]. ribose transport via diffusion (extracellular to periplasm), encoded by (ABE337) or (ABEc51) or (ABU178b0) or (ABE1c99).
- L-Rhamnose [extracellular] ⇌ L-Rhamnose [periplasm]. L-rhamnose transport via diffusion (extracellular to periplasm), encoded by (ABE337) or (ABEc51) or (ABU178b0) or (ABE1c99).
- D-Sorbitol [extracellular] ⇌ D-Sorbitol [periplasm]. D-sorbitol transport via diffusion (extracellular to periplasm), encoded by (ABE337) or (ABEc51) or (ABU178b0) or (ABE1c99).
- L-Serine [extracellular] ⇌ L-Serine [periplasm]. L-serine transport via diffusion (extracellular to periplasm), encoded by (ABE337) or (ABEc51) or (ABU178b0) or (ABE1c99).
- Shikimate [extracellular] ⇌ Shikimate [periplasm]. shikimate transport via diffusion (extracellular to periplasm), encoded by (ABE337) or (ABEc51) or (ABU178b0) or (ABE1c99).
- sulfur dioxide [extracellular] ⇌ sulfur dioxide [periplasm]. SO2 transport via diffusion (extracellular to periplasm), encoded by (ABE337) or (ABEc51) or (ABU178b0) or (ABE1c99).
- Sulfite [extracellular] ⇌ Sulfite [periplasm]. sulfite transport via diffusion (extracellular to periplasm), encoded by (ABU178b0) or (ABE1c99) or (ABE337) or (ABEc51).
- Sulfate [extracellular] ⇌ Sulfate [periplasm]. sulfate transport via diffusion (extracellular to periplasm), encoded by (ABE337) or (ABEc51) or (ABU178b0) or (ABE1c99).
- Spermidine [extracellular] ⇌ Spermidine [periplasm]. spermidine transport via diffusion (extracellular to periplasm), encoded by (ABE337) or (ABEc51) or (ABU178b0) or (ABE1c99).
- Succinate [extracellular] ⇌ Succinate [periplasm]. succinate transport via diffusion (extracellular to periplasm), encoded by (ABE337) or (ABEc51) or (ABU178b0) or (ABE1c99).
- Sucrose [extracellular] ⇌ Sucrose [periplasm]. sucrose transport transport via diffusion (extracellular to periplasm), encoded by (ABE337) or (ABEc51) or (ABU178b0) or (ABE1c99).
- sulfoacetate [extracellular] ⇌ sulfoacetate [periplasm]. sulfoaceate transport via diffusion (extracellular to periplasm), encoded by (ABE337) or (ABEc51) or (ABU178b0) or (ABE1c99).
- L-tartrate [extracellular] ⇌ L-tartrate [periplasm]. Tartrate transport via diffusion (extracellular to periplasm), encoded by (ABE337) or (ABEc51) or (ABU178b0) or (ABE1c99).
- Taurine [extracellular] ⇌ Taurine [periplasm]. taurine transport via diffusion (extracellular to periplasm), encoded by (ABE337) or (ABEc51) or (ABU178b0) or (ABE1c99).
- Thiocyanate [extracellular] ⇌ Thiocyanate [periplasm]. Thiocyanate transport via diffusion (extracellular to periplasm), encoded by (ABE337) or (ABEc51) or (ABU178b0) or (ABE1c99).
- Thymidine [extracellular] ⇌ Thymidine [periplasm]. thymidine transport via diffusion (extracellular to periplasm), encoded by (ABE337) or (ABEc51) or (ABU178b0) or (ABE1c99).
- Thiamin [extracellular] ⇌ Thiamin [periplasm]. Thiamine transport via diffusion (extracellular to periplasm), encoded by (ABE337) or (ABEc51) or (ABU178b0) or (ABE1c99).
- L-Threonine O-3-phosphate [extracellular] ⇌ L-Threonine O-3-phosphate [periplasm]. phospho-L-threonine transport via diffusion (extracellular to periplasm), encoded by (ABE337) or (ABEc51) or (ABU178b0) or (ABE1c99).
- L-Threonine [extracellular] ⇌ L-Threonine [periplasm]. L-threonine transport via diffusion (extracellular to periplasm), encoded by (ABE337) or (ABEc51) or (ABU178b0) or (ABE1c99).
- Thymine [extracellular] ⇌ Thymine [periplasm]. thymine transport via diffusion (extracellular to periplasm), encoded by (ABU178b0) or (ABE1c99) or (ABE337) or (ABEc51).
- Trimethylamine N-oxide [extracellular] ⇌ Trimethylamine N-oxide [periplasm]. Trimethylamine N-oxide transport via diffusion (extracellular to periplasm), encoded by (ABE337) or (ABEc51) or (ABU178b0) or (ABE1c99).
- trimethylamine [extracellular] ⇌ trimethylamine [periplasm]. Trimethylamine transport via diffusion (extracellular to periplasm), encoded by (ABE337) or (ABEc51) or (ABU178b0) or (ABE1c99).
- Trehalose [extracellular] ⇌ Trehalose [periplasm]. trehalose transport via diffusion (extracellular to periplasm), encoded by (ABE337) or (ABEc51) or (ABU178b0) or (ABE1c99).
- L-Tryptophan [extracellular] ⇌ L-Tryptophan [periplasm]. L-tryptophan transport via diffusion (extracellular to periplasm), encoded by (ABE337) or (ABEc51) or (ABU178b0) or (ABE1c99).
- Thiosulfate [extracellular] ⇌ Thiosulfate [periplasm]. thiosulfate transport via diffusion (extracellular to periplasm), encoded by (ABE337) or (ABEc51) or (ABU178b0) or (ABE1c99).
- tungstate [extracellular] ⇌ tungstate [periplasm]. tungstate transport via diffusion (extracellular to periplasm), encoded by (ABEc51) or (ABE1c99) or (ABU178b0) or (ABE337).
- Tyramine [extracellular] ⇌ Tyramine [periplasm]. tyramine transport via diffusion (extracellular to periplasm), encoded by (ABE337) or (ABEc51) or (ABU178b0) or (ABE1c99).
- Phosphotyrosine [extracellular] ⇌ Phosphotyrosine [periplasm]. phopho-L-tyrosine transport via diffusion (extracellular to periplasm), encoded by (ABE337) or (ABEc51) or (ABU178b0) or (ABE1c99).
- L-Tyrosine [extracellular] ⇌ L-Tyrosine [periplasm]. L-tyrosine transport via diffusion (extracellular to periplasm), encoded by (ABE337) or (ABEc51) or (ABU178b0) or (ABE1c99).
- UDP-N-acetyl-D-glucosamine [extracellular] ⇌ UDP-N-acetyl-D-glucosamine [periplasm]. UDP-N-acetyl-D-glucosamine transport via diffusion (extracellular to periplasm), encoded by (ABE337) or (ABEc51) or (ABU178b0) or (ABE1c99).
- UDP-N-acetyl-D-galactosamine [extracellular] ⇌ UDP-N-acetyl-D-galactosamine [periplasm]. UDP-N-acetyl-D-galactosamine transport via diffusion (extracellular to periplasm), encoded by (ABE337) or (ABEc51) or (ABU178b0) or (ABE1c99).
- UDPgalactose [extracellular] ⇌ UDPgalactose [periplasm]. UDPgalactose transport via diffusion (extracellular to periplasm), encoded by (ABE337) or (ABEc51) or (ABU178b0) or (ABE1c99).
- UDP-D-glucuronate [extracellular] ⇌ UDP-D-glucuronate [periplasm]. UDP-D-glucuronate transport via diffusion (extracellular to periplasm), encoded by (ABE337) or (ABEc51) or (ABU178b0) or (ABE1c99).
- UDPglucose [extracellular] ⇌ UDPglucose [periplasm]. UDPglucose transport via diffusion (extracellular to periplasm), encoded by (ABE337) or (ABEc51) or (ABU178b0) or (ABE1c99).
- UMP [extracellular] ⇌ UMP [periplasm]. UMP transport via diffusion (extracellular to periplasm), encoded by (ABEc51) or (ABU178b0) or (ABE1c99) or (ABE337).
- Uracil [extracellular] ⇌ Uracil [periplasm]. uracil transport via diffusion (extracellular to periplasm), encoded by (ABE337) or (ABEc51) or (ABU178b0) or (ABE1c99).
- Urea [extracellular] ⇌ Urea [periplasm]. Urea transport via diffusion (extracellular to periplasm), encoded by (ABE337) or (ABEc51) or (ABU178b0) or (ABE1c99).
- L-Valine [extracellular] ⇌ L-Valine [periplasm]. L-valine transport via diffusion (extracellular to periplasm), encoded by (ABE337) or (ABEc51) or (ABU178b0) or (ABE1c99).
- Xanthine [extracellular] ⇌ Xanthine [periplasm]. xanthine transport via diffusion (extracellular to periplasm), encoded by (ABE337) or (ABEc51) or (ABU178b0) or (ABE1c99).
- Xanthosine 5'-phosphate [extracellular] ⇌ Xanthosine 5'-phosphate [periplasm]. XMP transport via diffusion (extracellular to periplasm), encoded by (ABE337) or (ABEc51) or (ABU178b0) or (ABE1c99).
- Xanthosine [extracellular] ⇌ Xanthosine [periplasm]. xanthosine transport via diffusion (extracellular to periplasm), encoded by (ABE337) or (ABEc51) or (ABU178b0) or (ABE1c99).
- D-Xylose [extracellular] ⇌ D-Xylose [periplasm]. D-xylose transport via diffusion (extracellular to periplasm), encoded by (ABE337) or (ABEc51) or (ABU178b0) or (ABE1c99).
- L-Xylulose [extracellular] ⇌ L-Xylulose [periplasm]. L-xylulose transport via diffusion (extracellular to periplasm), encoded by (ABE337) or (ABEc51) or (ABU178b0) or (ABE1c99).
- Zinc [extracellular] ⇌ Zinc [periplasm]. zinc (Zn+2) transport via diffusion (extracellular to periplasm), encoded by (ABE337) or (ABEc51) or (ABU178b0) or (ABE1c99).

Subsystem: Transport, Outer Membrane Porin